Organism: Saccharomyces cerevisiae
Category: Metabolite Pathway / Metabolic

## Summary
The biosynthesis of cardiolipin (CL) begins in the endoplasmic reticulum. Glycerone phosphate interacts with an NADPH resulting in the release of NADP and glycerol 3-phosphate. Glycerol 3-phosphate reacts with glycerol-3-phosphate O-acyltransferase resulting in the release of 1-acyl-sn-glycerol 3-phosphate (lysophosphatidic acid or LysoPA). The resulting compound reacts with an acyl-CoA via lysophosphatidate acyltransferase, resulting in the release of a phosphatidic acid (PA or 1,2-diacyl-sn-glycerol 3-phosphate). Phosphatidic acid is transported to the mitochondrial outer membrane. Once in, it gets transported into the mitochondrial inner membrane. The phosphatidic acid reacts with cytidine triphosphate through a phosphatidate cytidyltransferase resulting in the release of a CDP-diacylglycerol (CDP-DG). The resulting compound reacts with a glycerol 3-phosphate through a CDP-diacylglycerol-glycerol-3-phosphate 3-phosphatidyltransferase resulting in the release of cytidine monophosphate and phosphatidylglycerophosphate (PGP). PGP reacts with phosphatidylglycerophosphatase GEP4 resulting in the release of phosphatidylglycerol (PG). PG reacts with a CDP-DG through a cardiolipin synthase resulting in the release of CL and cytidine monophosphate. Cardiolipin remodelling begins with the removal of an acyl chain to form 1-monolysocardiolipin (1-MLCL) via the lipase Cld1p. This is followed by the enzyme Taz1p transferring an acyl chain from a phospholipid (e.g. phosphatidylcholine) to reform cardiolipin.

## Reactions and transport
1. Hydrogen Ion + Glycerone phosphate + NADPH => NADP + Glycerol 3-phosphate
2. (2E)-Hexadecenoyl-CoA + Glycerol 3-phosphate => Coenzyme A + 1-palmitoylglycerol 3-phosphate; enzyme: Glycerol-3-phosphate O-acyltransferase (GPT2, SCT1)
3. Palmityl-CoA + 1-palmitoylglycerol 3-phosphate => Coenzyme A + PA(10:0/16:1(9Z)); enzyme: oleoyl-CoA: lysophosphatidate acyltransferase (LOA1, ALE1, TGL4, SLC1, TGL5)
4. Transport: PA(10:0/16:1(9Z)) [Mitochondrial Outer Membrane] => PA(10:0/16:1(9Z)) [Inner Membrane]; transporter: Ups1/Mdm35p heterodimer (UPS1, MDM35)
5. Transport: PA(10:0/16:1(9Z)) [Endoplasmic Reticulum] => PA(10:0/16:1(9Z)) [Mitochondrial Outer Membrane]; transporter: ERMES COMPLEX (MMM1, MDM12, MDM10, MDM34)
6. PA(10:0/16:1(9Z)) + Cytidine triphosphate + Hydrogen Ion => CDP-DG(10:0/16:1(9Z)) + Pyrophosphate; enzyme: Phosphatidate cytidylyltransferase (CDS1, TAM41); EC 2.7.7.41
7. CDP-DG(10:0/16:1(9Z)) + Glycerol 3-phosphate => Cytidine monophosphate + PGP(16:0/16:0) + Hydrogen Ion; enzyme: CDP-diacylglycerol--glycerol-3-phosphate 3-phosphatidyltransferase (PGS1); EC 2.7.8.5
8. Water + PGP(16:0/16:0) => PG(16:0/16:0) + Phosphate; enzyme: Phosphatidylglycerophosphatase GEP4, mitochondrial (GEP4); EC 3.1.3.27
9. PG(16:0/16:0) + CDP-DG(16:0/16:0) => Cytidine monophosphate + Hydrogen Ion + CL(10:0/16:1(9Z)/22:1(11Z)/24:1(9Z)); enzyme: Cardiolipin synthase (CMP-forming) (CRD1); EC 2.7.8.41
10. CL(10:0/16:1(9Z)/22:1(11Z)/24:1(9Z)) => CL(10:0/16:1(9Z)/22:1(11Z)/24:1(9Z)) (the change is not specified)
11. CL(10:0/16:1(9Z)/22:1(11Z)/24:1(9Z)) => 1-MLCL(0:0/16:0/16:0/16:0); enzyme: lipase Cldp1 (CENPK1137D_3078)
12. 1-MLCL(0:0/16:0/16:0/16:0) => 2-MLCL(16:0/16:0/16:0/0:0)
13. 2-MLCL(16:0/16:0/16:0/0:0) => 2-MLCL(16:0/16:0/16:0/0:0) (the change is not specified)
14. 2-MLCL(16:0/16:0/16:0/0:0) => CL(10:0/16:1(9Z)/22:1(11Z)/24:1(9Z)); enzyme: transacylase Taz1p (CENPK1137D_1833)

## Proteins
Glycerol-3-phosphate O-acyltransferase 2 (GPT2, P36148); Glycerol-3-phosphate O-acyltransferase 1 (SCT1, P32784); acyl-CoA:lyso-phospholipid acyltransferase (ALE1, Q08548); Probable 1-acyl-sn-glycerol-3-phosphate acyltransferase (SLC1, P33333); Lipase 4 (TGL4, P36165); Lysophosphatidic acid:oleoyl-CoA acyltransferase 1 (LOA1, Q06508); Lipase 5 (TGL5, Q12043); CDP-diacylglycerol--glycerol-3-phosphate 3-phosphatidyltransferase (PGS1, P25578); Phosphatidate cytidylyltransferase, mitochondrial (TAM41, P53230); Phosphatidylglycerophosphatase GEP4, mitochondrial (GEP4, P38812); Protein UPS1, mitochondrial (UPS1, Q05776); Mitochondrial distribution and morphology protein 34 (MDM34, P53083); Phosphatidate cytidylyltransferase (CDS1, P38221); Mitochondrial distribution and morphology protein 35 (MDM35, O60200); Maintenance of mitochondrial morphology protein 1 (MMM1, P41800); Mitochondrial distribution and morphology protein 10 (MDM10, P18409); Mitochondrial distribution and morphology protein 12 (MDM12, Q92328); Cardiolipin synthase (CMP-forming) (CRD1, Q07560); lipase Cldp1 (CENPK1137D_3078, N1P9W4); transacylase Taz1p (CENPK1137D_1833, N1NWI7)

## Metabolites
(2E)-Hexadecenoyl-CoA; 1-MLCL(0:0/16:0/16:0/16:0); 1-palmitoylglycerol 3-phosphate; 2-MLCL(16:0/16:0/16:0/0:0); CDP-DG(10:0/16:1(9Z)); CDP-DG(16:0/16:0); CL(10:0/16:1(9Z)/22:1(11Z)/24:1(9Z)); Coenzyme A; Cytidine monophosphate; Cytidine triphosphate; Glycerol 3-phosphate; Glycerone phosphate; Hydrogen Ion; NADP; NADPH; PA(10:0/16:1(9Z)); PG(16:0/16:0); PGP(16:0/16:0); Palmityl-CoA; Phosphate; Pyrophosphate; Water

## References
PMID 8196651, PMID 7961476, PMID 15210723, PMID 7476212, PMID 8789261, PMID 9169874, PMID 11544256, PMID 8196765, PMID 24374639, PMID 7608137, PMID 1332308, PMID 8972579, PMID 8203164

Pathway: Cardiolipin Biosynthesis CL(10:0/16:1(9Z)/22:1(11Z)/24:1(9Z)) (SMP0004807, PW005605)